One subsystem of GCF_964246075.1 (pascalaldo/bigg_models_data), a genome-scale metabolic model of an organism or community that the file does not name: 35 reactions and 50 genes.
The model file names no subsystems; reactions are grouped by the subsystem or pathway that their identifiers have in BiGG, VMH, KEGG or MetaCyc, so a group may be only a fragment of its pathway.

1. Acetaldehyde reversible transport
   Acetaldehyde [extracellular space] <-> Acetaldehyde [cytosol]
   Genes: none (spontaneous)

2. N-acetyl-D-mannosamine transport via PTS
   N-Acetyl-D-mannosamine [extracellular space] + Phosphoenolpyruvate [cytosol] -> N-Acetyl-D-mannosamine 6-phosphate [cytosol] + Pyruvate [cytosol]
   Genes: CLOINNGCF_964246075_15625 or (CLOINNGCF_964246075_00730 and CLOINNGCF_964246075_07345)

3. N-acetylneuraminate proton symport
   N-Acetylneuraminate [extracellular space] + H+ [extracellular space] -> N-Acetylneuraminate [cytosol] + H+ [cytosol]
   Genes: CLOINNGCF_964246075_04225

4. L alanine reversible transport via proton symport
   L-Alanine [extracellular space] + H+ [extracellular space] -> L-Alanine [cytosol] + H+ [cytosol]
   Genes: CLOINNGCF_964246075_07765 or CLOINNGCF_964246075_10125

5. Alanine-Sodium symporter
   L-Alanine [extracellular space] + Sodium [extracellular space] -> L-Alanine [cytosol] + Sodium [cytosol]
   Genes: CLOINNGCF_964246075_07765 or CLOINNGCF_964246075_10125

6. Biotin uptake
   Biotin [extracellular space] + H+ [extracellular space] -> Biotin [cytosol] + H+ [cytosol]
   Genes: CLOINNGCF_964246075_07185

7. Benzoate transport (diffusion)
   Benzoate [extracellular space] <-> Benzoate [cytosol]
   Genes: none (spontaneous)

8. CO2 transporter via diffusion
   CO2 [extracellular space] <-> CO2 [cytosol]
   Genes: none (spontaneous)

9. Deoxycytidine transport in via proton symport
   Deoxycytidine [extracellular space] + H+ [extracellular space] -> Deoxycytidine [cytosol] + H+ [cytosol]

10. Deoxyribose transport via ABC system
   ATP [cytosol] + Deoxyribose [extracellular space] + H2O [cytosol] -> ADP [cytosol] + Deoxyribose [cytosol] + H+ [cytosol] + Phosphate [cytosol]
   Genes: CLOINNGCF_964246075_05695 and CLOINNGCF_964246075_18190

11. Iron  II  transport
   Fe2+ [extracellular space] -> Fe2+ [cytosol]
   Genes: CLOINNGCF_964246075_06490 or CLOINNGCF_964246075_07750 or CLOINNGCF_964246075_15655 or CLOINNGCF_964246075_15660 or CLOINNGCF_964246075_15665 or CLOINNGCF_964246075_16315 or CLOINNGCF_964246075_16865 or CLOINNGCF_964246075_16870 or CLOINNGCF_964246075_19195

12. Fructose transport via PEP:Pyr PTS (f6p generating)
   D-Fructose [extracellular space] + Phosphoenolpyruvate [cytosol] -> D-Fructose 6-phosphate [cytosol] + Pyruvate [cytosol]
   Genes: CLOINNGCF_964246075_09135 or (CLOINNGCF_964246075_02920 and CLOINNGCF_964246075_02925) or (CLOINNGCF_964246075_18255 and CLOINNGCF_964246075_18260) or (CLOINNGCF_964246075_01315 and CLOINNGCF_964246075_01320 and CLOINNGCF_964246075_19150) or (CLOINNGCF_964246075_04965 and CLOINNGCF_964246075_10350 and CLOINNGCF_964246075_13440) or (CLOINNGCF_964246075_00915 and CLOINNGCF_964246075_02470 and CLOINNGCF_964246075_13200 and CLOINNGCF_964246075_17595) or (CLOINNGCF_964246075_02555 and CLOINNGCF_964246075_09695 and CLOINNGCF_964246075_12670 and CLOINNGCF_964246075_12675) or (CLOINNGCF_964246075_15540 and CLOINNGCF_964246075_15545 and CLOINNGCF_964246075_15550 and CLOINNGCF_964246075_15560)

13. Glycine reversible transport via proton symport
   Glycine [extracellular space] + H+ [extracellular space] -> Glycine [cytosol] + H+ [cytosol]
   Genes: CLOINNGCF_964246075_07765

14. Guanine transport
   Guanine [extracellular space] <-> Guanine [cytosol]
   Genes: CLOINNGCF_964246075_03290

15. Guanine reversible transport via proton symport
   Guanine [extracellular space] + H+ [extracellular space] -> Guanine [cytosol] + H+ [cytosol]
   Genes: CLOINNGCF_964246075_07855

16. Hypoxanthine reversible transport via proton symport
   H+ [extracellular space] + Hypoxanthine [extracellular space] -> H+ [cytosol] + Hypoxanthine [cytosol]
   Genes: CLOINNGCF_964246075_07855

17. Potassium reversible transport  via proton symport
   H+ [extracellular space] + Potassium [extracellular space] -> H+ [cytosol] + Potassium [cytosol]
   Genes: CLOINNGCF_964246075_11305

18. Maltose transport in via proton symport
   H+ [extracellular space] + Maltose [extracellular space] -> H+ [cytosol] + Maltose [cytosol]
   Genes: CLOINNGCF_964246075_04225

19. D mannose transport in via proton symport
   H+ [extracellular space] + D-Mannose [extracellular space] -> H+ [cytosol] + D-Mannose [cytosol]
   Genes: CLOINNGCF_964246075_04225

20. Ammonia reversible transport
   Ammonium [extracellular space] <-> Ammonium [cytosol]
   Genes: CLOINNGCF_964246075_05885

21. Heme transport
   Protoheme [extracellular space] <-> Protoheme [cytosol]
   Genes: CLOINNGCF_964246075_20155

22. Spermidine transport in via proton antiport
   H+ [extracellular space] + Spermidine [cytosol] -> H+ [cytosol] + Spermidine [extracellular space]
   Genes: CLOINNGCF_964246075_03425

23. Sucrose transport in via proton symport
   H+ [extracellular space] + Sucrose [extracellular space] -> H+ [cytosol] + Sucrose [cytosol]
   Genes: CLOINNGCF_964246075_04225

24. Thymine reversible transport via facilated diffusion
   Thymine [extracellular space] <-> Thymine [cytosol]
   Genes: CLOINNGCF_964246075_03290

25. Uracil transport via facilated diffusion
   Uracil [extracellular space] <-> Uracil [cytosol]
   Genes: CLOINNGCF_964246075_03290

26. D xylose reversible transport
   D-Xylose [extracellular space] <-> D-Xylose [cytosol]
   Genes: CLOINNGCF_964246075_02380 and CLOINNGCF_964246075_18030 and CLOINNGCF_964246075_18035

Boundary reactions, extracellular space, both ways: L Arabinitol; Ethanolamine; Glycolate; Nicotinamide; Nitric oxide; Octadecenoate (n-C18:1).

Boundary reactions, cytosol, both ways: D-Aspartate; N-Formimidoyl-L-glutamate; 4-Aminobutanal.

Subsystem: Transport, extracellular